Biosynthesis of secondary metabolites - Legionella antarctica (part 1 of 2)
KEGG pathway lant01110
Organism: Legionella antarctica (Prokaryotes > Bacteria > other Gammaproteobacteria > Legionella)
The steps and any description are KEGG's general ones. This genome's genes are matched to them by orthology.
Only part of this genome's gene assignments is listed here.
Class: Pathway map

Heme biosynthesis, plants and bacteria, glutamate => heme (module M00121, complete in this genome):
1. L-Glutamate <=> L-Glutamyl-tRNA(Glu). tRNA(Glu) + L-Glutamate + ATP <=> L-Glutamyl-tRNA(Glu) + Diphosphate + AMP (R05578, EC 6.1.1.17). Catalysed by glutamyl-tRNA synthetase: gltX (TUM19329_11430).
2. L-Glutamyl-tRNA(Glu) <=> (S)-4-Amino-5-oxopentanoate. L-Glutamyl-tRNA(Glu) + NADPH + H+ <=> (S)-4-Amino-5-oxopentanoate + tRNA(Glu) + NADP+ (R04109, EC 1.2.1.70). Catalysed by glutamyl-tRNA reductase: hemA (TUM19329_29190).
3. (S)-4-Amino-5-oxopentanoate <=> 5-Aminolevulinate. 5-Aminolevulinate <=> (S)-4-Amino-5-oxopentanoate (R02272, EC 5.4.3.8). Catalysed by glutamate-1-semialdehyde 2,1-aminomutase: TUM19329_12990, hemL (TUM19329_18980).
4. 5-Aminolevulinate <=> Porphobilinogen. 2 5-Aminolevulinate <=> Porphobilinogen + 2 H2O (R00036, EC 4.2.1.24). Catalysed by porphobilinogen synthase: hemB (TUM19329_25070).
5. Porphobilinogen <=> Hydroxymethylbilane. 4 Porphobilinogen + H2O <=> Hydroxymethylbilane + 4 Ammonia (R00084, EC 2.5.1.61). Catalysed by hydroxymethylbilane synthase: hemC (TUM19329_32020).
6. Hydroxymethylbilane <=> Uroporphyrinogen III. Hydroxymethylbilane <=> Uroporphyrinogen III + H2O (R03165, EC 4.2.1.75). Catalysed by uroporphyrinogen-III synthase: TUM19329_32030.
7. Uroporphyrinogen III <=> Coproporphyrinogen III. Uroporphyrinogen III <=> Coproporphyrinogen III + 4 CO2 (R03197, EC 4.1.1.37). Catalysed by uroporphyrinogen decarboxylase: hemE (TUM19329_26970).
8. Coproporphyrinogen III <=> Protoporphyrinogen IX. Coproporphyrinogen III + Oxygen <=> Protoporphyrinogen IX + 2 CO2 + 2 H2O (R03220, EC 1.3.3.3). Catalysed by coproporphyrinogen III oxidase: hemF (TUM19329_15000).
9. Protoporphyrinogen IX => Protoporphyrin. Reaction R03222 or R09489 or R12605.
10. Protoporphyrin <=> Heme. Protoporphyrin + Fe2+ <=> Heme + 2 H+ (R00310, EC 4.98.1.1). Catalysed by protoporphyrin/coproporphyrin ferrochelatase: hemH (TUM19329_04730).

Shikimate pathway, phosphoenolpyruvate + erythrose-4P => chorismate (module M00022, complete in this genome):
1. Phosphoenolpyruvate + D-Erythrose 4-phosphate <=> 2-Dehydro-3-deoxy-D-arabino-heptonate 7-phosphate. Phosphoenolpyruvate + D-Erythrose 4-phosphate + H2O <=> 2-Dehydro-3-deoxy-D-arabino-heptonate 7-phosphate + Orthophosphate (R01826, EC 2.5.1.54). Catalysed by 3-deoxy-7-phosphoheptulonate synthase: dhs1 (TUM19329_26950).
2. 2-Dehydro-3-deoxy-D-arabino-heptonate 7-phosphate <=> 3-Dehydroquinate. 2-Dehydro-3-deoxy-D-arabino-heptonate 7-phosphate <=> 3-Dehydroquinate + Orthophosphate (R03083, EC 4.2.3.4). Catalysed by 3-dehydroquinate synthase: aroB (TUM19329_22710).
3. 3-Dehydroquinate <=> 3-Dehydroshikimate. 3-Dehydroquinate <=> 3-Dehydroshikimate + H2O (R03084, EC 4.2.1.10). Catalysed by 3-dehydroquinate dehydratase II: aroQ (TUM19329_05060).
4. 3-Dehydroshikimate <=> Shikimate. Shikimate + NADP+ <=> 3-Dehydroshikimate + NADPH + H+ (R02413, EC 1.1.1.25). Catalysed by shikimate dehydrogenase: aroE (TUM19329_33190).
5. Shikimate <=> Shikimate 3-phosphate. ATP + Shikimate <=> ADP + Shikimate 3-phosphate (R02412, EC 2.7.1.71). Catalysed by shikimate kinase: aroK (TUM19329_22720).
6. Shikimate 3-phosphate <=> 5-O-(1-Carboxyvinyl)-3-phosphoshikimate. Phosphoenolpyruvate + Shikimate 3-phosphate <=> Orthophosphate + 5-O-(1-Carboxyvinyl)-3-phosphoshikimate (R03460, EC 2.5.1.19). Catalysed by 3-phosphoshikimate 1-carboxyvinyltransferase: aroA (TUM19329_17260).
7. 5-O-(1-Carboxyvinyl)-3-phosphoshikimate <=> Chorismate. 5-O-(1-Carboxyvinyl)-3-phosphoshikimate <=> Chorismate + Orthophosphate (R01714, EC 4.2.3.5). Catalysed by chorismate synthase: aroC (TUM19329_09200).

Tryptophan biosynthesis, chorismate => tryptophan (module M00023, complete in this genome):
1. Chorismate <=> Anthranilate. Chorismate + Ammonia <=> Anthranilate + Pyruvate + H2O (R00985, EC 4.1.3.27). Catalysed by anthranilate synthase component II: pabA (TUM19329_14130); anthranilate synthase: TUM19329_20990. Alternatively: Chorismate + L-Glutamine <=> Anthranilate + Pyruvate + L-Glutamate (R00986, EC 4.1.3.27). Catalysed by anthranilate synthase component II: pabA; anthranilate synthase: TUM19329_20990.
2. Anthranilate <=> N-(5-Phospho-D-ribosyl)anthranilate. N-(5-Phospho-D-ribosyl)anthranilate + Diphosphate <=> Anthranilate + 5-Phospho-alpha-D-ribose 1-diphosphate (R01073, EC 2.4.2.18). Catalysed by anthranilate phosphoribosyltransferase: trpD (TUM19329_14120).
3. N-(5-Phospho-D-ribosyl)anthranilate <=> 1-(2-Carboxyphenylamino)-1-deoxy-D-ribulose 5-phosphate (R03509, EC 5.3.1.24). Catalysed by phosphoribosylanthranilate isomerase: trpF (TUM19329_16210).
4. 1-(2-Carboxyphenylamino)-1-deoxy-D-ribulose 5-phosphate <=> Indoleglycerol phosphate. 1-(2-Carboxyphenylamino)-1-deoxy-D-ribulose 5-phosphate <=> Indoleglycerol phosphate + CO2 + H2O (R03508, EC 4.1.1.48). Catalysed by indole-3-glycerol phosphate synthase: trpC (TUM19329_14110).
5. Indoleglycerol phosphate <=> L-Tryptophan. L-Serine + Indoleglycerol phosphate <=> L-Tryptophan + D-Glyceraldehyde 3-phosphate + H2O (R02722, EC 4.2.1.20). Catalysed by tryptophan synthase alpha chain: trpA (TUM19329_16230); tryptophan synthase beta chain: trpB (TUM19329_16220).

Lycopene biosynthesis, geranylgeranyl-PP => lycopene (module M00097, complete in this genome):
1. Geranylgeranyl diphosphate <=> Prephytoene diphosphate. 2 Geranylgeranyl diphosphate <=> Diphosphate + Prephytoene diphosphate (R02065, EC 2.5.1.32). Catalysed by 15-cis-phytoene synthase: TUM19329_07880.
2. Prephytoene diphosphate <=> 15-cis-Phytoene. Prephytoene diphosphate <=> Diphosphate + 15-cis-Phytoene (R04218, EC 2.5.1.32). Catalysed by 15-cis-phytoene synthase: TUM19329_07880.
3. 15-cis-Phytoene <=> 15,9'-dicis-Phytofluene. Reaction R09653.
4. 15,9'-dicis-Phytofluene <=> 9,15,9'-tricis-zeta-Carotene. Reaction R09654.
5. 9,15,9'-tricis-zeta-Carotene <=> 9,9'-dicis-zeta-Carotene. Reaction R09655.
6. 9,9'-dicis-zeta-Carotene <=> 7,9,9'-tricis-Neurosporene. Reaction R09656.
7. 7,9,9'-tricis-Neurosporene <=> 7,9,7',9'-tetracis-Lycopene. Reaction R09658.
8. 7,9,7',9'-tetracis-Lycopene <=> Lycopene. Reaction R07512.
9. From the product of step 2: 15-cis-Phytoene <=> all-trans-Phytofluene. 15-cis-Phytoene + Acceptor <=> all-trans-Phytofluene + Reduced acceptor (R09692, EC 1.3.99.28, 1.3.99.29, 1.3.99.31). Catalysed by phytoene desaturase: crtI (TUM19329_07870).
10. all-trans-Phytofluene <=> all-trans-zeta-Carotene. all-trans-Phytofluene + Acceptor <=> all-trans-zeta-Carotene + Reduced acceptor (R04787, EC 1.3.99.28, 1.3.99.29, 1.3.99.31). Catalysed by phytoene desaturase: crtI.
11. all-trans-zeta-Carotene <=> all-trans-Neurosporene. all-trans-zeta-Carotene + Reduced acceptor + Oxygen <=> all-trans-Neurosporene + 2 H2O + Acceptor (R04798, EC 1.3.99.26, 1.3.99.28, 1.3.99.31). Catalysed by phytoene desaturase: crtI.
12. all-trans-Neurosporene <=> Lycopene. all-trans-Neurosporene + Reduced acceptor + Oxygen <=> Lycopene + Acceptor + 2 H2O (R04800, EC 1.3.99.26, 1.3.99.31). Catalysed by phytoene desaturase: crtI.

C10-C20 isoprenoid biosynthesis, bacteria (module M00364, complete in this genome):
1. Dimethylallyl diphosphate + Isopentenyl diphosphate <=> Geranyl diphosphate. Dimethylallyl diphosphate + Isopentenyl diphosphate <=> Diphosphate + Geranyl diphosphate (R01658, EC 2.5.1.1). Catalysed by farnesyl diphosphate synthase: ispA (TUM19329_29100); geranylgeranyl diphosphate synthase, type I: TUM19329_07860.
2. Geranyl diphosphate + Isopentenyl diphosphate <=> trans,trans-Farnesyl diphosphate. Geranyl diphosphate + Isopentenyl diphosphate <=> Diphosphate + trans,trans-Farnesyl diphosphate (R02003, EC 2.5.1.10). Catalysed by farnesyl diphosphate synthase: ispA; geranylgeranyl diphosphate synthase, type I: TUM19329_07860.
3. trans,trans-Farnesyl diphosphate + Isopentenyl diphosphate <=> Geranylgeranyl diphosphate. trans,trans-Farnesyl diphosphate + Isopentenyl diphosphate <=> Diphosphate + Geranylgeranyl diphosphate (R02061, EC 2.5.1.29). Catalysed by geranylgeranyl diphosphate synthase, type I: TUM19329_07860.

Cysteine biosynthesis, serine => cysteine (module M00021, complete in this genome):
1. L-Serine <=> O-Acetyl-L-serine. L-Serine + Acetyl-CoA <=> O-Acetyl-L-serine + CoA (R00586, EC 2.3.1.30). Catalysed by serine O-acetyltransferase: TUM19329_13040.
2. O-Acetyl-L-serine + Hydrogen sulfide <=> L-Cysteine. O-Acetyl-L-serine + Hydrogen sulfide <=> L-Cysteine + Acetate (R00897, EC 2.5.1.47). Catalysed by cysteine synthase: TUM19329_34830.

Riboflavin biosynthesis, plants and bacteria, GTP => riboflavin/FMN/FAD (module M00125, partly present):
1. GTP <=> 2,5-Diamino-6-(5-phospho-D-ribosylamino)pyrimidin-4(3H)-one. GTP + 4 H2O <=> Formate + 2,5-Diamino-6-(5-phospho-D-ribosylamino)pyrimidin-4(3H)-one + 2 Orthophosphate (R00425, EC 3.5.4.25). Catalysed by 3,4-dihydroxy 2-butanone 4-phosphate synthase / GTP cyclohydrolase II: ribA (TUM19329_10750).
2. 2,5-Diamino-6-(5-phospho-D-ribosylamino)pyrimidin-4(3H)-one <=> 5-Amino-6-(5'-phosphoribosylamino)uracil. 2,5-Diamino-6-(5-phospho-D-ribosylamino)pyrimidin-4(3H)-one + H2O <=> 5-Amino-6-(5'-phosphoribosylamino)uracil + Ammonia (R03459, EC 3.5.4.26). Catalysed by diaminohydroxyphosphoribosylaminopyrimidine deaminase / 5-amino-6-(5-phosphoribosylamino)uracil reductase: ribD (TUM19329_10730).
3. 5-Amino-6-(5'-phosphoribosylamino)uracil <=> 5-Amino-6-(5'-phospho-D-ribitylamino)uracil. 5-Amino-6-(5'-phospho-D-ribitylamino)uracil + NADP+ <=> 5-Amino-6-(5'-phosphoribosylamino)uracil + NADPH + H+ (R03458, EC 1.1.1.193). Catalysed by diaminohydroxyphosphoribosylaminopyrimidine deaminase / 5-amino-6-(5-phosphoribosylamino)uracil reductase: ribD.
4. 5-Amino-6-(5'-phospho-D-ribitylamino)uracil <=> 5-Amino-6-(1-D-ribitylamino)uracil. Reaction R07280.
5. New starting compound: D-Ribulose 5-phosphate <=> L-3,4-Dihydroxybutan-2-one 4-phosphate. D-Ribulose 5-phosphate <=> L-3,4-Dihydroxybutan-2-one 4-phosphate + Formate (R07281, EC 4.1.99.12). Catalysed by 3,4-dihydroxy 2-butanone 4-phosphate synthase / GTP cyclohydrolase II: ribA.
6. 5-Amino-6-(1-D-ribitylamino)uracil + L-3,4-Dihydroxybutan-2-one 4-phosphate <=> 6,7-Dimethyl-8-(D-ribityl)lumazine. 5-Amino-6-(1-D-ribitylamino)uracil + L-3,4-Dihydroxybutan-2-one 4-phosphate <=> 6,7-Dimethyl-8-(D-ribityl)lumazine + 2 H2O + Orthophosphate (R04457, EC 2.5.1.78). Catalysed by 6,7-dimethyl-8-ribityllumazine synthase: ribH (TUM19329_10760).
7. 6,7-Dimethyl-8-(D-ribityl)lumazine <=> Riboflavin. 2 6,7-Dimethyl-8-(D-ribityl)lumazine <=> Riboflavin + 5-Amino-6-(1-D-ribitylamino)uracil (R00066, EC 2.5.1.9). Catalysed by riboflavin synthase: ribE (TUM19329_10740).
8. Riboflavin <=> FMN. ATP + Riboflavin <=> ADP + FMN (R00549, EC 2.7.1.26). Catalysed by riboflavin kinase / FMN adenylyltransferase: ribF (TUM19329_22670).
9. FMN <=> FAD. ATP + FMN <=> Diphosphate + FAD (R00161, EC 2.7.7.2). Catalysed by riboflavin kinase / FMN adenylyltransferase: ribF.

Ubiquinone biosynthesis, prokaryotes, chorismate (+ polyprenyl-PP) => ubiquinol (module M00117, partly present):
1. Chorismate <=> 4-Hydroxybenzoate. Reaction R01302.
2. 4-Hydroxybenzoate + all-trans-Polyprenyl diphosphate <=> 4-Hydroxy-3-polyprenylbenzoate. all-trans-Polyprenyl diphosphate + 4-Hydroxybenzoate <=> 4-Hydroxy-3-polyprenylbenzoate + Diphosphate (R05000, EC 2.5.1.39). Catalysed by 4-hydroxybenzoate polyprenyltransferase: ubiA (TUM19329_17380).
3. 4-Hydroxy-3-polyprenylbenzoate <=> 2-Polyprenylphenol. 2-Polyprenylphenol + CO2 <=> 4-Hydroxy-3-polyprenylbenzoate (R04985, EC 4.1.1.98). Catalysed by 4-hydroxy-3-polyprenylbenzoate decarboxylase: ubiD (TUM19329_34660); flavin prenyltransferase: ubiX (TUM19329_09880).
4. 2-Polyprenylphenol <=> 2-Polyprenyl-6-hydroxyphenol. 2-Polyprenylphenol + NADPH + H+ + Oxygen <=> 2-Polyprenyl-6-hydroxyphenol + NADP+ + H2O (R08768, EC 1.14.13.240). Catalysed by 2-polyprenylphenol 6-hydroxylase: TUM19329_01890.
5. 2-Polyprenyl-6-hydroxyphenol <=> 2-Polyprenyl-6-methoxyphenol. 2-Polyprenyl-6-hydroxyphenol + S-Adenosyl-L-methionine <=> 2-Polyprenyl-6-methoxyphenol + S-Adenosyl-L-homocysteine (R08769, EC 2.1.1.222). Catalysed by 2-polyprenyl-6-hydroxyphenyl methylase / 3-demethylubiquinone-9 3-methyltransferase: ubiG (TUM19329_17950).
6. 2-Polyprenyl-6-methoxyphenol <=> 2-Methoxy-6-all-trans-polyprenyl-1,4-benzoquinol. 2-Polyprenyl-6-methoxyphenol + Oxygen <=> 2-Methoxy-6-all-trans-polyprenyl-1,4-benzoquinol + H2O (R12658, EC 1.14.13.-). Catalysed by 2-octaprenyl-6-methoxyphenol hydroxylase: ubiH (TUM19329_01880).
7. 2-Methoxy-6-all-trans-polyprenyl-1,4-benzoquinol <=> 5-Methoxy-2-methyl-3-(all-trans-polyprenyl)benzene-1,4-diol. S-Adenosyl-L-methionine + 2-Methoxy-6-all-trans-polyprenyl-1,4-benzoquinol <=> S-Adenosyl-L-homocysteine + 5-Methoxy-2-methyl-3-(all-trans-polyprenyl)benzene-1,4-diol (R09737, EC 2.1.1.201). Catalysed by demethylmenaquinone methyltransferase / 2-methoxy-6-polyprenyl-1,4-benzoquinol methylase: ubiE (TUM19329_34300).
8. 5-Methoxy-2-methyl-3-(all-trans-polyprenyl)benzene-1,4-diol <=> 3-Demethylubiquinol. 5-Methoxy-2-methyl-3-(all-trans-polyprenyl)benzene-1,4-diol + Reduced acceptor + Oxygen <=> 3-Demethylubiquinol + Acceptor + H2O (R12067, EC 1.14.99.60). Catalysed by 3-demethoxyubiquinol 3-hydroxylase: coq7 (TUM19329_03170).
9. 3-Demethylubiquinol <=> Ubiquinol. S-Adenosyl-L-methionine + 3-Demethylubiquinol <=> S-Adenosyl-L-homocysteine + Ubiquinol (R12657, EC 2.1.1.64). Catalysed by 2-polyprenyl-6-hydroxyphenyl methylase / 3-demethylubiquinone-9 3-methyltransferase: ubiG.

Lysine biosynthesis, DAP aminotransferase pathway, aspartate => lysine (module M00527, partly present):
1. L-Aspartate <=> 4-Phospho-L-aspartate. ATP + L-Aspartate <=> ADP + 4-Phospho-L-aspartate (R00480, EC 2.7.2.4). Catalysed by bifunctional diaminopimelate decarboxylase / aspartate kinase: lysC (TUM19329_25100).
2. 4-Phospho-L-aspartate <=> L-Aspartate 4-semialdehyde. L-Aspartate 4-semialdehyde + Orthophosphate + NADP+ <=> 4-Phospho-L-aspartate + NADPH + H+ (R02291, EC 1.2.1.11). Catalysed by aspartate-semialdehyde dehydrogenase: asd (TUM19329_09210).
3. L-Aspartate 4-semialdehyde <=> (2S,4S)-4-Hydroxy-2,3,4,5-tetrahydrodipicolinate. L-Aspartate 4-semialdehyde + Pyruvate <=> (2S,4S)-4-Hydroxy-2,3,4,5-tetrahydrodipicolinate + H2O (R10147, EC 4.3.3.7). Catalysed by 4-hydroxy-tetrahydrodipicolinate synthase: dapA (TUM19329_28930).
4. (2S,4S)-4-Hydroxy-2,3,4,5-tetrahydrodipicolinate <=> 2,3,4,5-Tetrahydrodipicolinate. 2,3,4,5-Tetrahydrodipicolinate + NAD+ + H2O <=> (2S,4S)-4-Hydroxy-2,3,4,5-tetrahydrodipicolinate + NADH + H+ (R04198, EC 1.17.1.8). Catalysed by 4-hydroxy-tetrahydrodipicolinate reductase: dapB (TUM19329_02460). Alternatively: 2,3,4,5-Tetrahydrodipicolinate + NADP+ + H2O <=> (2S,4S)-4-Hydroxy-2,3,4,5-tetrahydrodipicolinate + NADPH + H+ (R04199, EC 1.17.1.8). Catalysed by 4-hydroxy-tetrahydrodipicolinate reductase: dapB.
5. 2,3,4,5-Tetrahydrodipicolinate <=> LL-2,6-Diaminoheptanedioate. Reaction R07613.
6. LL-2,6-Diaminoheptanedioate <=> meso-2,6-Diaminoheptanedioate (R02735, EC 5.1.1.7). Catalysed by diaminopimelate epimerase: dapF (TUM19329_04030).
7. meso-2,6-Diaminoheptanedioate <=> L-Lysine. meso-2,6-Diaminoheptanedioate <=> L-Lysine + CO2 (R00451, EC 4.1.1.20). Catalysed by bifunctional diaminopimelate decarboxylase / aspartate kinase: lysC.

C5 isoprenoid biosynthesis, mevalonate pathway, archaea (module M00849, partly present):
1. Acetyl-CoA <=> Acetoacetyl-CoA. 2 Acetyl-CoA <=> CoA + Acetoacetyl-CoA (R00238, EC 2.3.1.16, 2.3.1.9). Catalysed by acetyl-CoA C-acetyltransferase: TUM19329_18410, atoB (TUM19329_25240); acetyl-CoA acyltransferase: fadA (TUM19329_16510).
2. Acetoacetyl-CoA + Acetyl-CoA <=> (S)-3-Hydroxy-3-methylglutaryl-CoA. (S)-3-Hydroxy-3-methylglutaryl-CoA + CoA <=> Acetyl-CoA + H2O + Acetoacetyl-CoA (R01978, EC 2.3.3.10). Catalysed by hydroxymethylglutaryl-CoA synthase: TUM19329_30260.
3. (S)-3-Hydroxy-3-methylglutaryl-CoA <=> (R)-Mevalonate. (R)-Mevalonate + CoA + 2 NAD+ <=> (S)-3-Hydroxy-3-methylglutaryl-CoA + 2 NADH + 2 H+ (R02081, EC 1.1.1.88). Catalysed by hydroxymethylglutaryl-CoA reductase: TUM19329_27290.
4. (R)-Mevalonate <=> (R)-5-Phosphomevalonate. ATP + (R)-Mevalonate <=> ADP + (R)-5-Phosphomevalonate (R02245, EC 2.7.1.36). Catalysed by mevalonate kinase: TUM19329_27170.
5. (R)-5-Phosphomevalonate <=> trans-Anhydromevalonate 5-phosphate. Reaction R12894.
6. trans-Anhydromevalonate 5-phosphate <=> Isopentenyl phosphate. trans-Anhydromevalonate 5-phosphate <=> Isopentenyl phosphate + CO2 (R12895, EC 4.1.1.126). Catalysed by flavin prenyltransferase: ubiX.
7. From the product of step 3: (R)-Mevalonate <=> (R)-Mevalonate 3-phosphate. Reaction R10779.
8. (R)-Mevalonate 3-phosphate <=> (R)-Mevalonate 3,5-bisphosphate. Reaction R10780.
9. (R)-Mevalonate 3,5-bisphosphate <=> Isopentenyl phosphate. Reaction R10781.
10. Isopentenyl phosphate <=> Isopentenyl diphosphate. Reaction R10093.
11. Isopentenyl diphosphate <=> Dimethylallyl diphosphate (R01123, EC 5.3.3.2). Catalysed by isopentenyl-diphosphate Delta-isomerase: fni (TUM19329_27280).

Glyoxylate cycle (module M00012, partly present):
1. Acetyl-CoA + Oxaloacetate <=> Citrate. Citrate + CoA <=> Acetyl-CoA + H2O + Oxaloacetate (R00351, EC 2.3.3.1, 2.3.3.5). Catalysed by citrate synthase: gltA (TUM19329_17190); 2-methylcitrate synthase: TUM19329_19020.
2. Citrate <=> cis-Aconitate. Citrate <=> cis-Aconitate + H2O (R01325, EC 4.2.1.3). Catalysed by aconitate hydratase: acn (TUM19329_18000).
3. cis-Aconitate <=> Isocitrate. Isocitrate <=> cis-Aconitate + H2O (R01900, EC 4.2.1.3). Catalysed by aconitate hydratase: acn.
4. Isocitrate <=> Glyoxylate. Reaction R00479.
5. Acetyl-CoA + Glyoxylate => (S)-Malate. Reaction R00472 or R00473 then R10612.
6. (S)-Malate <=> Oxaloacetate. (S)-Malate + NAD+ <=> Oxaloacetate + NADH + H+ (R00342, EC 1.1.1.37). Catalysed by malate dehydrogenase: mdh (TUM19329_07550).

Pantothenate biosynthesis, valine/L-aspartate => pantothenate (module M00119, partly present):
1. L-Valine <=> 3-Methyl-2-oxobutanoic acid. Reaction R01214.
2. 3-Methyl-2-oxobutanoic acid <=> 2-Dehydropantoate. 5,10-Methylenetetrahydrofolate + 3-Methyl-2-oxobutanoic acid + H2O <=> Tetrahydrofolate + 2-Dehydropantoate (R01226, EC 2.1.2.11). Catalysed by 3-methyl-2-oxobutanoate hydroxymethyltransferase: panB (TUM19329_31250).
3. 2-Dehydropantoate <=> (R)-Pantoate. Reaction R02472.
4. New starting compound: L-Aspartate <=> beta-Alanine. L-Aspartate <=> beta-Alanine + CO2 (R00489, EC 4.1.1.11). Catalysed by aspartate 1-decarboxylase: panD (TUM19329_34600).
5. (R)-Pantoate + beta-Alanine <=> Pantothenate. ATP + (R)-Pantoate + beta-Alanine <=> AMP + Diphosphate + Pantothenate (R02473, EC 6.3.2.1). Catalysed by pantoate--beta-alanine ligase: panC (TUM19329_31260).

dTDP-L-Rha biosynthesis, Glc-1P => dTDP-L-Rha (module M00793, partly present):
1. D-Glucose 1-phosphate <=> dTDP-glucose. dTTP + D-Glucose 1-phosphate <=> Diphosphate + dTDP-glucose (R02328, EC 2.7.7.24). Catalysed by glucose-1-phosphate thymidylyltransferase: rmlA (TUM19329_13270).
2. dTDP-glucose <=> dTDP-4-oxo-6-deoxy-D-glucose. dTDP-glucose <=> dTDP-4-oxo-6-deoxy-D-glucose + H2O (R06513, EC 4.2.1.46). Catalysed by dTDP-glucose 4,6-dehydratase: rffG (TUM19329_13280).
3. dTDP-4-oxo-6-deoxy-D-glucose <=> dTDP-4-dehydro-beta-L-rhamnose. Reaction R06514.
4. dTDP-4-dehydro-beta-L-rhamnose <=> dTDP-L-rhamnose. Reaction R02777.

Zeaxanthin biosynthesis, lycopene => beta-carotene => zeaxanthin (module M01045, partly present):
1. Lycopene <=> gamma-Carotene (R05341, EC 5.5.1.19). Catalysed by lycopene beta-cyclase: crtY (TUM19329_07890).
2. gamma-Carotene <=> beta-Carotene (R03824, EC 5.5.1.19). Catalysed by lycopene beta-cyclase: crtY.
3. beta-Carotene <=> beta-Cryptoxanthin. Reaction R07558.
4. beta-Cryptoxanthin <=> Zeaxanthin. Reaction R07559.

Further reactions:
* 3-Oxo-OPC8-CoA <=> OPC6-CoA. OPC6-CoA + Acetyl-CoA <=> CoA + 3-Oxo-OPC8-CoA (R07891, EC 2.3.1.16). Catalysed by acetyl-CoA acyltransferase: fadA.
* 3-Oxo-OPC6-CoA <=> OPC4-CoA. OPC4-CoA + Acetyl-CoA <=> CoA + 3-Oxo-OPC6-CoA (R07895, EC 2.3.1.16). Catalysed by acetyl-CoA acyltransferase: fadA.
* 3-Oxo-OPC4-CoA <=> (+)-7-Isojasmonic acid CoA. (+)-7-Isojasmonic acid CoA + Acetyl-CoA <=> CoA + 3-Oxo-OPC4-CoA (R07899, EC 2.3.1.16). Catalysed by acetyl-CoA acyltransferase: fadA.
* Pyruvate <=> (S)-2-Acetolactate. (S)-2-Acetolactate + CO2 <=> 2 Pyruvate (R00226, EC 2.2.1.6). Catalysed by acetolactate synthase I/II/III large subunit: alsS (TUM19329_07740).
* 2-Oxobutanoate <=> (S)-2-Aceto-2-hydroxybutanoate. Pyruvate + 2-Oxobutanoate <=> (S)-2-Aceto-2-hydroxybutanoate + CO2 (R08648, EC 2.2.1.6). Catalysed by acetolactate synthase I/II/III large subunit: alsS.
* 1-(5-Phospho-D-ribosyl)-ATP <=> Phosphoribosyl-AMP. 1-(5-Phospho-D-ribosyl)-ATP + H2O <=> Phosphoribosyl-AMP + Diphosphate (R04035, EC 3.6.1.31). Catalysed by phosphoribosyl-AMP cyclohydrolase / phosphoribosyl-ATP pyrophosphohydrolase: hisI (TUM19329_14920).
* Phosphoribosyl-AMP <=> 5-(5-Phospho-D-ribosylaminoformimino)-1-(5-phosphoribosyl)-imidazole-4-carboxamide. Phosphoribosyl-AMP + H2O <=> 5-(5-Phospho-D-ribosylaminoformimino)-1-(5-phosphoribosyl)-imidazole-4-carboxamide (R04037, EC 3.5.4.19). Catalysed by phosphoribosyl-AMP cyclohydrolase / phosphoribosyl-ATP pyrophosphohydrolase: hisI.
* N-(5'-Phospho-D-1'-ribulosylformimino)-5-amino-1-(5''-phospho-D-ribosyl)-4-imidazolecarboxamide <=> D-erythro-1-(Imidazol-4-yl)glycerol 3-phosphate. N-(5'-Phospho-D-1'-ribulosylformimino)-5-amino-1-(5''-phospho-D-ribosyl)-4-imidazolecarboxamide + L-Glutamine <=> D-erythro-1-(Imidazol-4-yl)glycerol 3-phosphate + 1-(5'-Phosphoribosyl)-5-amino-4-imidazolecarboxamide + L-Glutamate (R04558, EC 4.3.2.10). Catalysed by imidazole glycerol-phosphate synthase subunit HisF: hisF (TUM19329_13030); imidazole glycerol-phosphate synthase subunit HisH: TUM19329_13020.
* 3-(Imidazol-4-yl)-2-oxopropyl phosphate <=> L-Histidinol phosphate. L-Histidinol phosphate + 2-Oxoglutarate <=> 3-(Imidazol-4-yl)-2-oxopropyl phosphate + L-Glutamate (R03243, EC 2.6.1.9). Catalysed by histidinol-phosphate aminotransferase: hisC2 (TUM19329_26630).
* 2-Phosphoglycolate <=> Glycolate. 2-Phosphoglycolate + H2O <=> Glycolate + Orthophosphate (R01334, EC 3.1.3.18). Catalysed by phosphoglycolate phosphatase: TUM19329_09360.
* Glycine <=> L-Serine. 5,10-Methylenetetrahydrofolate + Glycine + H2O <=> Tetrahydrofolate + L-Serine (R00945, EC 2.1.2.1). Catalysed by glycine hydroxymethyltransferase: glyA (TUM19329_12220).
* Glycine <=> Ammonia. Glycine + Tetrahydrofolate + NAD+ <=> 5,10-Methylenetetrahydrofolate + Ammonia + CO2 + NADH + H+ (R01221, EC 1.4.1.27). Catalysed by glycine cleavage system P protein (glycine dehydrogenase) subunit 1: gcvPA (TUM19329_02290); glycine cleavage system P protein (glycine dehydrogenase) subunit 2: gcvPB (TUM19329_02270); dihydrolipoyl dehydrogenase: lpdA (TUM19329_20500); glycine cleavage system T protein (aminomethyltransferase): gcvT (TUM19329_02310); glycine cleavage system H protein: gcvH (TUM19329_02300).
* Demethylmenaquinol <=> Menaquinol. Demethylmenaquinol + S-Adenosyl-L-methionine <=> Menaquinol + S-Adenosyl-L-homocysteine (R09736, EC 2.1.1.163). Catalysed by demethylmenaquinone methyltransferase / 2-methoxy-6-polyprenyl-1,4-benzoquinol methylase: ubiE.
* D-Fructose 6-phosphate <=> D-Mannose 6-phosphate. D-Mannose 6-phosphate <=> D-Fructose 6-phosphate (R00772, EC 5.3.1.8). Catalysed by mannose-1-phosphate guanylyltransferase / mannose-6-phosphate isomerase: TUM19329_13090, TUM19329_24130, rfbA (TUM19329_34100).
* D-Mannose 6-phosphate <=> D-Mannose 1-phosphate (R01818, EC 5.4.2.8). Catalysed by phosphomannomutase: TUM19329_30060, TUM19329_34580.
* D-Mannose 1-phosphate <=> GDP-mannose. GTP + D-Mannose 1-phosphate <=> Diphosphate + GDP-mannose (R00885, EC 2.7.7.13). Catalysed by mannose-1-phosphate guanylyltransferase / mannose-6-phosphate isomerase: TUM19329_13090, TUM19329_24130, rfbA.
* Uroporphyrinogen III <=> Precorrin 2. 2 S-Adenosyl-L-methionine + Uroporphyrinogen III <=> 2 S-Adenosyl-L-homocysteine + Precorrin 2 (R03194, EC 2.1.1.107). Catalysed by uroporphyrin-III C-methyltransferase: TUM19329_32040.
* Anthraniloyl-CoA <=> 2-Methylquinolin-4-ol. Anthraniloyl-CoA + 2 Malonyl-CoA <=> 2-Methylquinolin-4-ol + 3 CO2 + 3 CoA (R12049, EC 2.3.1.-). Catalysed by acyl carrier protein: acpP_2 (TUM19329_17030).
* Indoleglycerol phosphate <=> Indole. Indoleglycerol phosphate <=> Indole + D-Glyceraldehyde 3-phosphate (R02340, EC 4.2.1.20). Catalysed by tryptophan synthase alpha chain: trpA; tryptophan synthase beta chain: trpB.
* L-Methionine <=> S-Adenosyl-L-methionine. Orthophosphate + Diphosphate + S-Adenosyl-L-methionine <=> ATP + L-Methionine + H2O (R00177, EC 2.5.1.6). Catalysed by S-adenosylmethionine synthetase: metK (TUM19329_26900).
* (R)-5-Diphosphomevalonate <=> Isopentenyl diphosphate. ATP + (R)-5-Diphosphomevalonate <=> ADP + Orthophosphate + Isopentenyl diphosphate + CO2 (R01121, EC 4.1.1.33). Catalysed by diphosphomevalonate decarboxylase: TUM19329_27180.
* Ammonia <=> L-Glutamine. ATP + L-Glutamate + Ammonia <=> ADP + Orthophosphate + L-Glutamine (R00253, EC 6.3.1.2). Catalysed by glutamine synthetase: glnA (TUM19329_16660).
* L-Glutamine <=> Carbamoyl phosphate. 2 ATP + L-Glutamine + HCO3- + H2O <=> 2 ADP + Orthophosphate + L-Glutamate + Carbamoyl phosphate (R00575, EC 6.3.5.5). Catalysed by carbamoyl-phosphate synthase large subunit: carB (TUM19329_05970); carbamoyl-phosphate synthase small subunit: carA (TUM19329_26910).
* delta-Carotene <=> alpha-Carotene (R06962, EC 5.5.1.19). Catalysed by lycopene beta-cyclase: crtY.
* Chorismate <=> Prephenate (R01715, EC 5.4.99.5). Catalysed by chorismate mutase: TUM19329_36510.
* Phenylpyruvate <=> L-Phenylalanine. L-Phenylalanine + 2-Oxoglutarate <=> Phenylpyruvate + L-Glutamate (R00694, EC 2.6.1.1, 2.6.1.9). Catalysed by aspartate aminotransferase: aatA (TUM19329_01790); histidinol-phosphate aminotransferase: hisC2.
* L-Glutamate + L-Cysteine => gamma-L-Glutamyl-L-cysteine. ATP + L-Glutamate + L-Cysteine <=> ADP + Orthophosphate + gamma-L-Glutamyl-L-cysteine (R00894, EC 6.3.2.2). Catalysed by glutamate---cysteine ligase: TUM19329_25500.
